Nucleotide Metabolism in Acaryochloris marina MBIC11017
Subsystem of EMBL GEMs Acaryochloris marina MBIC11017, a genome-scale metabolic model of Acaryochloris marina MBIC11017. It holds 3 reactions and 3 genes.
The model file names no subsystems; reactions are grouped by the subsystem or pathway that their identifiers have in BiGG, VMH, KEGG or MetaCyc, so a group may be only a fragment of its pathway.

- AMP + Inorganic triphosphate <=> ADP + Diphosphate in the cytosol. Adenylate kinase (Inorganic triphosphate) (EC 2.7.4.3), encoded by WP_012164973.1.
- ATP + Ammonium + UTP => ADP + CTP + 2 H+ + Phosphate in the cytosol. CTP synthase  NH3 (EC 6.3.4.2), encoded by WP_012163348.1.
- H+ + H2O + 5-Methylcytosine <=> Ammonium + Thymine in the cytosol. 5-Methylcytosine aminohydrolase (EC 3.5.4.1), encoded by WP_041659086.1.